One subsystem of Escherichia coli (bioasp/precursor), a genome-scale metabolic model of Escherichia coli: 3 reactions.
The model file names no subsystems; reactions are grouped by the subsystem or pathway that their identifiers have in BiGG, VMH, KEGG or MetaCyc, so a group may be only a fragment of its pathway.

- S-hydroxymethylglutathione -> S-formylglutathione in the NA. S-(hydroxymethyl)glutathione dehydrogenase, no gene assigned.
- S-formylglutathione -> glutathione + formate in the NA. S-formylglutathione hydrolase, no gene assigned.
- formaldehyde + glutathione -> S-hydroxymethylglutathione in the NA. S-(hydroxymethyl)glutathione synthase, no gene assigned.

Subsystem: formaldehyde oxidation II (glutathione-dependent)